Biosynthesis of unsaturated fatty acids in Corynebacterium diphtheriae (strain PW8)
Subsystem of Path2Models BMID000000141292, a genome-scale metabolic model of Corynebacterium diphtheriae (strain PW8). It holds 8 reactions and 5 genes.
The model assigns no subsystems; reactions are grouped by the KEGG pathway of their KEGG reaction, so a group may be only a fragment of its pathway. Arrows are two-way because the pipeline did not curate directions.

- CO(2) + 3-Oxostearoyl-[acp] + holo-[acyl-carrier protein] <-> carboxyacetyl-[acyl-carrier protein] + palmitoyl-[acyl-carrier protein] in the intracellular. R07762 (EC 2.3.1.179, 2.3.1.199, 2.3.1.41), encoded by CDPW8_1818.
- H(+) + 3-Oxostearoyl-[acp] + NADPH <-> 3-Hydroxyoctadecanoyl-[acp] + NADP(+) in the intracellular. R07763 (EC 1.1.1.100), encoded by CDPW8_1818.
- H2O + (2E)-Octadecenoyl-[acp] <-> 3-Hydroxyoctadecanoyl-[acp] in the intracellular. R07764 (EC 4.2.1.134), encoded by CDPW8_1818.
- H(+) + NADH(2-) + (2E)-Octadecenoyl-[acp] <-> Octadecanoyl-[acyl-carrier protein] + NAD(+) in the intracellular. R07765 (EC 1.3.1.93), encoded by CDPW8_1818.
- H2O + stearoyl-CoA(4-) <-> H(+) + CoA + stearate in the intracellular. Stearoyl-CoA hydrolase (EC 3.1.2.2, 3.1.2.20), encoded by CDPW8_1352.
- H2O + oleoyl-CoA(4-) <-> H(+) + CoA + oleate in the intracellular. Oleoyl-CoA hydrolase (EC 3.1.2.-, 3.1.2.2, 3.1.2.20), encoded by CDPW8_1352.
- H2O + palmitoyl-CoA <-> H(+) + palmitate + CoA in the intracellular. Palmitoyl-CoA hydrolase (EC 3.1.2.2, 3.1.2.22), encoded by CDPW8_1352 or CDPW8_0386 or CDPW8_0387 or CDPW8_1717.
- H2O + trans-2-octadecenoyl-CoA(4-) <-> 3-hydroxyoctadecanoyl-CoA(4-) in the intracellular. R07760 (EC 4.2.1.-, 4.2.1.134, 4.2.1.17, 4.2.1.74), no gene assigned.

Genes: CDPW8_1818, CDPW8_1352, CDPW8_0386, CDPW8_0387, CDPW8_1717